A KEGG organism pathway
Organism: Monoglobus pectinilyticus (Prokaryotes > Bacteria > Clostridia > Monoglobus)
Genes are placed on KEGG's reference pathway by orthology. The organism may not use every step.
Only part of this genome's gene assignments is listed here.

## Reaction sequence 1
1. D-Fructose 6-phosphate => D-Glucosamine 6-phosphate. L-Glutamine + D-Fructose 6-phosphate <=> L-Glutamate + D-Glucosamine 6-phosphate (R00768, EC 2.6.1.16). Catalysed by glutamine---fructose-6-phosphate transaminase (isomerizing): B9O19_00593.
2. D-Glucosamine 6-phosphate => alpha-D-Glucosamine 1-phosphate. alpha-D-Glucosamine 1-phosphate <=> D-Glucosamine 6-phosphate (R02060, EC 5.4.2.10). Catalysed by phosphoglucosamine mutase: B9O19_00273.
3. alpha-D-Glucosamine 1-phosphate => N-Acetyl-alpha-D-glucosamine 1-phosphate. Acetyl-CoA + alpha-D-Glucosamine 1-phosphate <=> CoA + N-Acetyl-alpha-D-glucosamine 1-phosphate (R05332, EC 2.3.1.157). Catalysed by bifunctional UDP-N-acetylglucosamine pyrophosphorylase / glucosamine-1-phosphate N-acetyltransferase: B9O19_00928.
4. N-Acetyl-alpha-D-glucosamine 1-phosphate => UDP-N-acetyl-alpha-D-glucosamine. UTP + N-Acetyl-alpha-D-glucosamine 1-phosphate <=> Diphosphate + UDP-N-acetyl-alpha-D-glucosamine (R00416, EC 2.7.7.23). Catalysed by bifunctional UDP-N-acetylglucosamine pyrophosphorylase / glucosamine-1-phosphate N-acetyltransferase: B9O19_00928.
5. UDP-N-acetyl-alpha-D-glucosamine => UDP-N-acetyl-3-(1-carboxyvinyl)-D-glucosamine. Phosphoenolpyruvate + UDP-N-acetyl-alpha-D-glucosamine <=> UDP-N-acetyl-3-(1-carboxyvinyl)-D-glucosamine + Orthophosphate (R00660, EC 2.5.1.7). Catalysed by UDP-N-acetylglucosamine 1-carboxyvinyltransferase: B9O19_01360, B9O19_01547, B9O19_01885.
6. UDP-N-acetyl-3-(1-carboxyvinyl)-D-glucosamine => UDP-N-acetylmuramate. UDP-N-acetylmuramate + NAD+ <=> UDP-N-acetyl-3-(1-carboxyvinyl)-D-glucosamine + NADH + H+ (R03191, EC 1.3.1.98). Catalysed by UDP-N-acetylmuramate dehydrogenase: B9O19_00662. Alternatively: UDP-N-acetylmuramate + NADP+ <=> UDP-N-acetyl-3-(1-carboxyvinyl)-D-glucosamine + NADPH + H+ (R03192, EC 1.3.1.98). Catalysed by UDP-N-acetylmuramate dehydrogenase: B9O19_00662.

## Reaction sequence 2
1. alpha-D-Glucose => alpha-D-Glucose 6-phosphate. ATP + alpha-D-Glucose <=> ADP + alpha-D-Glucose 6-phosphate (R01786, EC 2.7.1.2). Catalysed by glucokinase: B9O19_01296.
2. alpha-D-Glucose 6-phosphate => D-Glucose 1-phosphate. D-Glucose 1-phosphate <=> alpha-D-Glucose 6-phosphate (R00959, EC 5.4.2.2). Catalysed by phosphoglucomutase: B9O19_01556.
3. D-Glucose 1-phosphate => UDP-glucose. UTP + D-Glucose 1-phosphate <=> Diphosphate + UDP-glucose (R00289, EC 2.7.7.9). Catalysed by UTP--glucose-1-phosphate uridylyltransferase: B9O19_01252.

## Further reactions
UDP-glucose => UDP-glucuronate. UDP-glucose + H2O + 2 NAD+ <=> UDP-glucuronate + 2 NADH + 2 H+ (R00286, EC 1.1.1.22). Catalysed by UDPglucose 6-dehydrogenase: B9O19_01633.
UDP-N-acetyl-alpha-D-glucosamine <=> UDP-N-acetyl-D-mannosamine (R00420, EC 5.1.3.14). Catalysed by UDP-N-acetylglucosamine 2-epimerase (non-hydrolysing): B9O19_00400.
UDP-glucose <=> UDP-alpha-D-galactose (R00291, EC 5.1.3.2). Catalysed by UDP-glucose 4-epimerase: B9O19_00300.
D-Glucose 1-phosphate => ADP-glucose. ATP + D-Glucose 1-phosphate <=> Diphosphate + ADP-glucose (R00948, EC 2.7.7.27). Catalysed by glucose-1-phosphate adenylyltransferase: B9O19_01044, B9O19_01045.
alpha-D-Glucose 6-phosphate <=> D-Fructose 6-phosphate (R13199, EC 5.3.1.9). Catalysed by glucose-6-phosphate isomerase: B9O19_00362.

This pathway is Biosynthesis of nucleotide sugars - Monoglobus pectinilyticus.
KEGG pathway mpec01250
Class: Pathway map

## Modules complete in this genome
UDP-Glc biosynthesis, Glc => UDP-Glc (M00549)
UDP-GlcNAc biosynthesis, prokaryotes, Fru-6P => UDP-GlcNAc (M00909)
UDP-MurNAc biosynthesis, Fru-6P => UDP-MurNAc (M00995)
